De Novo Triacylglycerol Biosynthesis TG(21:0/18:0/i-12:0) (SMP0105837, PW106878)

Organism: Rattus norvegicus
Category: Metabolic

Summary
A triglyceride (TG, triacylglycerol, TAG, or triacylglyceride) is an ester derived from glycerol and three fatty acids. Triglycerides are the main constituents of body fat in humans and other animals, as well as vegetable fat. They are also present in the blood to enable the bidirectional transference of adipose fat and blood glucose from the liver, and are a major component of human skin oils (Wikipedia). De novo biosynthesis of triglycerides is also known as the phosphatidic acid pathway, and it is mainly associated with the liver and adipose tissue. All membrane-localized enzymes are coloured dark green in the image. First, dihydroxyacetone phosphate (or glycerone phosphate) from glycolysis is used by the cytosolic enzyme glycerol-3-phosphate dehydrogenase [NAD(+)] to synthesize sn-glycerol 3-phosphate. Second, the mitochondrial outer membrane enzyme glycerol-3-phosphate acyltransferase esterifies an acyl-group to the sn-1 position of sn-glycerol 3-phosphate to form 1-acyl-sn-glycerol 3-phosphate (lysophosphatidic acid or LPA). The next three steps are localized to the endoplasmic reticulum membrane. The enzyme 1-acyl-sn-glycerol-3-phosphate acyltransferase converts LPA into phosphatidic acid (1,2-diacyl-sn-glycerol 3-phosphate) by esterifying an acyl-group to the sn-2 position of the glycerol backbone. Next, magnesium-dependent phosphatidate phosphatase catalyzes the conversion of phosphatidic acid into diacylglycerol. Last, the enzyme diacylglycerol O-acyltransferase synthesizes triacylglycerol from diacylglycerol and a fatty acyl-CoA.

Proteins
Glycerol-3-phosphate dehydrogenase [NAD(+)] (Gpd1l, D3ZAP9); Glycerol-3-phosphate acyltransferase 2, mitochondrial (Gpat2, D3ZI76); 1-acylglycerol-3-phosphate O-acyltransferase 1; Lipin 2; Diacylglycerol O-acyltransferase 1 (Dgat1, Q9ERM3)

Metabolites
Coenzyme A; DG(21:0/18:0/0:0); Dihydroxyacetone phosphate; Glycerol 3-phosphate; Heneicosanoyl-CoA; Hydrogen Ion; Isododecanoyl-CoA; LPA(21:0/0:0); NAD; NADH; PA(21:0/18:0); Phosphate; Stearoyl-CoA; TG(21:0/18:0/i-12:0); Water

Steps
1. NADH + Dihydroxyacetone phosphate + Hydrogen Ion => NAD + Glycerol 3-phosphate; enzyme: Glycerol-3-phosphate dehydrogenase [NAD(+)], cytoplasmic (Gpd1l)
2. Heneicosanoyl-CoA + Glycerol 3-phosphate => Coenzyme A + LPA(21:0/0:0); enzyme: Glycerol-3-phosphate acyltransferase 2, mitochondrial (Gpat2)
3. Transport: LPA(21:0/0:0) [Mitochondrial Outer Membrane] => LPA(21:0/0:0) [Endoplasmic Reticulum Membrane]
4. Stearoyl-CoA + LPA(21:0/0:0) => Coenzyme A + PA(21:0/18:0); enzyme: 1-acylglycerol-3-phosphate O-acyltransferase 1
5. Water + PA(21:0/18:0) => DG(21:0/18:0/0:0) + Phosphate; enzyme: Lipin 2
6. Isododecanoyl-CoA + DG(21:0/18:0/0:0) => Coenzyme A + TG(21:0/18:0/i-12:0); enzyme: Diacylglycerol O-acyltransferase (Dgat1)

Linked pathways
Glycolysis via Dihydroxyacetone phosphate